# Ubiquinone and other terpenoid-quinone biosynthesis - Shewanella sp. LZH-2
KEGG pathway shel00130
Organism: Shewanella sp. LZH-2 (Prokaryotes > Bacteria > other Gammaproteobacteria > Shewanella)
The steps and any description are KEGG's general ones. This genome's genes are matched to them by orthology.
Only part of this genome's gene assignments is listed here.
Class: Metabolism > Metabolism of cofactors and vitamins

Ubiquinone biosynthesis, prokaryotes, chorismate (+ polyprenyl-PP) => ubiquinol (module M00117, complete in this genome)
(1) Chorismate <=> 4-Hydroxybenzoate. Reaction R01302.
(2) 4-Hydroxybenzoate + all-trans-Polyprenyl diphosphate => 4-Hydroxy-3-polyprenylbenzoate. all-trans-Polyprenyl diphosphate + 4-Hydroxybenzoate <=> 4-Hydroxy-3-polyprenylbenzoate + Diphosphate (R05000, EC 2.5.1.39). Catalysed by 4-hydroxybenzoate polyprenyltransferase: ubiA (JM642_18280).
(3) 4-Hydroxy-3-polyprenylbenzoate => 2-Polyprenylphenol. 2-Polyprenylphenol + CO2 <=> 4-Hydroxy-3-polyprenylbenzoate (R04985, EC 4.1.1.98). Catalysed by 4-hydroxy-3-polyprenylbenzoate decarboxylase: ubiD (JM642_18115).
(4) 2-Polyprenylphenol => 2-Polyprenyl-6-hydroxyphenol. Reaction R08768.
(5) 2-Polyprenyl-6-hydroxyphenol => 2-Polyprenyl-6-methoxyphenol. 2-Polyprenyl-6-hydroxyphenol + S-Adenosyl-L-methionine <=> 2-Polyprenyl-6-methoxyphenol + S-Adenosyl-L-homocysteine (R08769, EC 2.1.1.222). Catalysed by 2-polyprenyl-6-hydroxyphenyl methylase / 3-demethylubiquinone-9 3-methyltransferase: ubiG (JM642_10445).
(6) 2-Polyprenyl-6-methoxyphenol => 2-Methoxy-6-all-trans-polyprenyl-1,4-benzoquinol. 2-Polyprenyl-6-methoxyphenol + Oxygen <=> 2-Methoxy-6-all-trans-polyprenyl-1,4-benzoquinol + H2O (R12658, EC 1.14.13.-). Catalysed by 2-octaprenyl-6-methoxyphenol hydroxylase: ubiH (JM642_17100).
(7) 2-Methoxy-6-all-trans-polyprenyl-1,4-benzoquinol => 5-Methoxy-2-methyl-3-(all-trans-polyprenyl)benzene-1,4-diol. S-Adenosyl-L-methionine + 2-Methoxy-6-all-trans-polyprenyl-1,4-benzoquinol <=> S-Adenosyl-L-homocysteine + 5-Methoxy-2-methyl-3-(all-trans-polyprenyl)benzene-1,4-diol (R09737, EC 2.1.1.201). Catalysed by demethylmenaquinone methyltransferase / 2-methoxy-6-polyprenyl-1,4-benzoquinol methylase: ubiE (JM642_02495).
(8) 5-Methoxy-2-methyl-3-(all-trans-polyprenyl)benzene-1,4-diol => 3-Demethylubiquinol. Reaction R12067.
(9) 3-Demethylubiquinol => Ubiquinol. S-Adenosyl-L-methionine + 3-Demethylubiquinol <=> S-Adenosyl-L-homocysteine + Ubiquinol (R12657, EC 2.1.1.64). Catalysed by 2-polyprenyl-6-hydroxyphenyl methylase / 3-demethylubiquinone-9 3-methyltransferase: ubiG.

Menaquinone biosynthesis, chorismate (+ polyprenyl-PP) => menaquinol (module M00116, complete in this genome)
(1) Chorismate <=> Isochorismate. Reaction R01717.
(2) Isochorismate => 2-Succinyl-5-enolpyruvyl-6-hydroxy-3-cyclohexene-1-carboxylate. Reaction R08165.
(3) 2-Succinyl-5-enolpyruvyl-6-hydroxy-3-cyclohexene-1-carboxylate => (1R,6R)-6-Hydroxy-2-succinylcyclohexa-2,4-diene-1-carboxylate. 2-Succinyl-5-enolpyruvyl-6-hydroxy-3-cyclohexene-1-carboxylate <=> (1R,6R)-6-Hydroxy-2-succinylcyclohexa-2,4-diene-1-carboxylate + Pyruvate (R08166, EC 4.2.99.20). Catalysed by 2-succinyl-6-hydroxy-2,4-cyclohexadiene-1-carboxylate synthase: menH (JM642_19315).
(4) (1R,6R)-6-Hydroxy-2-succinylcyclohexa-2,4-diene-1-carboxylate => 2-Succinylbenzoate. 2-Succinylbenzoate + H2O <=> (1R,6R)-6-Hydroxy-2-succinylcyclohexa-2,4-diene-1-carboxylate (R04031, EC 4.2.1.113). Catalysed by o-succinylbenzoate synthase: menC (JM642_19320).
(5) 2-Succinylbenzoate => 2-Succinylbenzoyl-CoA. ATP + 2-Succinylbenzoate + CoA <=> AMP + Diphosphate + 2-Succinylbenzoyl-CoA (R04030, EC 6.2.1.26). Catalysed by o-succinylbenzoate---CoA ligase: menE (JM642_19325).
(6) 2-Succinylbenzoyl-CoA <=> 1,4-Dihydroxy-2-naphthoyl-CoA. Reaction R07263.
(7) 1,4-Dihydroxy-2-naphthoyl-CoA => 1,4-Dihydroxy-2-naphthoate. 1,4-Dihydroxy-2-naphthoyl-CoA + H2O <=> 1,4-Dihydroxy-2-naphthoate + CoA (R07262, EC 3.1.2.28). Catalysed by 1,4-dihydroxy-2-naphthoyl-CoA hydrolase: JM642_04805.
(8) 1,4-Dihydroxy-2-naphthoate + all-trans-Polyprenyl diphosphate => Demethylmenaquinol. Reaction R10757.
(9) Demethylmenaquinol => Menaquinol. Demethylmenaquinol + S-Adenosyl-L-methionine <=> Menaquinol + S-Adenosyl-L-homocysteine (R09736, EC 2.1.1.163). Catalysed by demethylmenaquinone methyltransferase / 2-methoxy-6-polyprenyl-1,4-benzoquinol methylase: ubiE.

Further reactions
* 2-Polyprenyl-6-methoxyphenol + Oxygen <=> 2-Polyprenyl-6-methoxy-1,4-benzoquinone + H2O (R08773, EC 1.14.13.-). Catalysed by 2-octaprenyl-6-methoxyphenol hydroxylase: ubiH.
* 2-Polyprenyl-6-methoxy-1,4-benzoquinone + S-Adenosyl-L-methionine <=> 2-Polyprenyl-3-methyl-6-methoxy-1,4-benzoquinone + S-Adenosyl-L-homocysteine (R08774). Catalysed by demethylmenaquinone methyltransferase / 2-methoxy-6-polyprenyl-1,4-benzoquinol methylase: ubiE.

Modules complete in this genome
* Menaquinone biosynthesis, chorismate (+ polyprenyl-PP) => menaquinol (M00116)
* Ubiquinone biosynthesis, prokaryotes, chorismate (+ polyprenyl-PP) => ubiquinol (M00117)
